Glycine and Serine Metabolism in an organism or community that the file does not name
Subsystem of SRR9275152.asm1 (Gibbons-Lab/2021_microbiome_course_data), a genome-scale metabolic model of an organism or community that the file does not name. It holds 13 reactions and 17 genes.
The model file names no subsystems; reactions are grouped by the subsystem or pathway that their identifiers have in BiGG, VMH, KEGG or MetaCyc, so a group may be only a fragment of its pathway.

1. (S)-alpha-hydroxyglutarate dehydrogenase, EC 1.1.1.272, 1.1.1.399
   (S)-2-Hydroxyglutarate + Nicotinamide adenine dinucleotide <-> 2-Oxoglutarate + H+ + Nicotinamide adenine dinucleotide - reduced  (cytosol)
   Genes: k141_5_65

2. D-serine dehydrogenase
   Nicotinamide adenine dinucleotide phosphate + D-Serine <-> 2-Aminomalonate semialdehyde + H+ + Nicotinamide adenine dinucleotide phosphate - reduced  (cytosol)
   Genes: k141_149_58

3. L-serine dehydrogenase, EC 1.1.1.276
   Nicotinamide adenine dinucleotide phosphate + L-Serine <-> 2-Aminomalonate semialdehyde + H+ + Nicotinamide adenine dinucleotide phosphate - reduced  (cytosol)
   Genes: k141_149_58

4. Glycerate kinase, EC 2.7.1.165, 2.7.1.31
   ATP + (R)-Glycerate -> D-Glycerate 2-phosphate + ADP + H+  (cytosol)
   Genes: k141_119_1

5. Homoserine dehydrogenase  NADH   irreversible, EC 1.1.1.3
   L-Aspartate 4-semialdehyde + H+ + Nicotinamide adenine dinucleotide - reduced -> L-Homoserine + Nicotinamide adenine dinucleotide  (cytosol)
   Genes: k141_70_44

6. Phosphoglycerate dehydrogenase, EC 1.1.1.95
   3-Phospho-D-glycerate + Nicotinamide adenine dinucleotide -> 3-Phosphohydroxypyruvate + H+ + Nicotinamide adenine dinucleotide - reduced  (cytosol)
   Genes: k141_111_73 or k141_142_13 or k141_149_45 or k141_5_65

7. Phosphoserine transaminase, EC 2.6.1.52
   3-Phosphohydroxypyruvate + L-Glutamate -> 2-Oxoglutarate + O-Phospho-L-serine  (cytosol)
   Genes: k141_142_12 or k141_151_14

8. Phosphoserine phosphatase (L-serine), EC 3.1.3.3
   H2O + O-Phospho-L-serine -> Phosphate + L-Serine  (cytosol)
   Genes: k141_96_18

9. Glycine hydroxymethyltransferase, reversible, EC 2.1.2.1
   L-Serine + 5,6,7,8-Tetrahydrofolate <-> Glycine + H2O + 5,10-Methylenetetrahydrofolate  (cytosol)
   Genes: k141_49_39

10. Glycine C-acetyltransferase, EC 2.3.1.29, 2.3.1.37
   Acetyl-CoA + Glycine <-> L-2-Amino-3-oxobutanoate + Coenzyme A  (cytosol)
   Genes: k141_111_147

11. L-serine deaminase, EC 4.3.1.15, 4.3.1.17, 4.3.1.19
   L-Serine -> Ammonium + Pyruvate  (cytosol)
   Genes: k141_26_43 or k141_5_48

12. D-serine deaminase, EC 4.3.1.18
   D-Serine -> Ammonium + Pyruvate  (cytosol)
   Genes: k141_26_43

13. L-threonine dehydrogenase, EC 1.1.1.103
   Nicotinamide adenine dinucleotide + L-Threonine -> L-2-Amino-3-oxobutanoate + H+ + Nicotinamide adenine dinucleotide - reduced  (cytosol)
   Genes: k141_111_146 or k141_126_26 or k141_77_11

Genes: k141_5_65, k141_149_58, k141_49_39, k141_111_147, k141_119_1, k141_70_44, k141_111_73, k141_142_13, k141_149_45, k141_142_12, k141_151_14, k141_96_18, k141_26_43, k141_5_48, k141_111_146, k141_126_26, k141_77_11